Cardiolipin Biosynthesis CL(20:5(5Z,8Z,11Z,14Z,17Z)/20:4(5Z,8Z,11Z,14Z)/20:2(11Z,14Z)/20:5(5Z,8Z,11Z,14Z,17Z)) (SMP0336618)

Organism: Mus musculus
Category: Metabolite Pathway / Metabolic

Summary
Cardiolipin (CL) is an important component of the inner mitochondrial membrane where it constitutes about 20% of the total lipid composition. It is essential for the optimal function of numerous enzymes that are involved in mitochondrial energy metabolism (Wikipedia). Cardiolipin biosynthesis occurs mainly in the mitochondria, but there also exists an alternative synthesis route for CDP-diacylglycerol that takes place in the endoplasmic reticulum. This second route may supplement this pathway. All membrane-localized enzymes are coloured dark green in the image. First, dihydroxyacetone phosphate (or glycerone phosphate) from glycolysis is used by the cytosolic enzyme glycerol-3-phosphate dehydrogenase [NAD(+)] to synthesize sn-glycerol 3-phosphate. Second, the mitochondrial outer membrane enzyme glycerol-3-phosphate acyltransferase esterifies an acyl-group to the sn-1 position of sn-glycerol 3-phosphate to form 1-acyl-sn-glycerol 3-phosphate (lysophosphatidic acid or LPA). Third, the enzyme 1-acyl-sn-glycerol-3-phosphate acyltransferase converts LPA into phosphatidic acid (PA or 1,2-diacyl-sn-glycerol 3-phosphate) by esterifying an acyl-group to the sn-2 position of the glycerol backbone. PA is then transferred to the inner mitochondrial membrane to continue cardiolipin synthesis. Fourth, magnesium-dependent phosphatidate cytidylyltransferase catalyzes the conversion of PA into CDP-diacylglycerol. Fifth, CDP-diacylglycerol--glycerol-3-phosphate 3-phosphatidyltransferase synthesizes phosphatidylglycerophosphate (PGP). Sixth, phosphatidylglycerophosphatase and protein-tyrosine phosphatase dephosphorylates PGP to form phosphatidylglycerol (PG). Last, cardiolipin synthase catalyzes the synthesis of cardiolipin by transferring a phosphatidyl group from a second CDP-diacylglycerol to PG. It requires a divalent metal cation cofactor.

References
PMID 3027100, PMID 3755721, PMID 3015943, PMID 1721057, PMID 16682971, PMID 16141072